Vitamin A metabolism in Lactobacillus gasseri CECT 5714
Subsystem of AGORA2 Lactobacillus gasseri CECT 5714, a genome-scale metabolic model of Lactobacillus gasseri CECT 5714, version 2.01. It holds 4 reactions and 4 genes.
Reactions are grouped by the subsystem they have in other AGORA2 strains.

- NAD+ + All-trans-Retinol ⇌ H+ + NADH + All-trans-Retinal in the cytoplasm. Retinol Dehydrogenase (All-Trans) (EC 1.1.1.1, 1.1.1.105), encoded by A131_RS08940. Rhea 21287; KEGG R02124; MetaNetX MNXR103439.
- All-trans-Retinol ⇌ 11-cis-retinol in the cytoplasm. Retinol Isomerase (11-Cis) (EC 5.2.1.7), encoded by WP_003647014.1. MetaNetX MNXR104002.
- Palmitoyl-CoA (n-C16:0CoA) + 11-cis-retinol ⇌ 11-Cis-Retinyl-Palmitate + CoA in the cytoplasm. Long-Chain-Alcohol O-Fatty-Acyltransferase (EC 2.3.1.75, 2.3.1.76, 2.3.1.135), encoded by WP_003651464.1 or A131_RS07925. KEGG R08381.
- Acyl coenzyme A + All-trans-Retinol ⇌ Retinyl Ester + CoA + H+ in the cytoplasm. Acyl-CoA:retinol O-acyltransferase, encoded by A131_RS07925 or WP_003651464.1.

Genes: WP_003651464.1, A131_RS07925, A131_RS08940, WP_003647014.1